iHN637_Glucose (FrekMown/chemocobra): Methionine Metabolism
Organism: an organism or community that the file does not name
13 reactions and 10 genes.
The model file names no subsystems; reactions are grouped by the subsystem or pathway that their identifiers have in BiGG, VMH, KEGG or MetaCyc, so a group may be only a fragment of its pathway.

1. S-adenosylhomocysteine nucleosidase (AHCYSNS), EC 3.2.2.9
   S-Adenosyl-L-homocysteine + H2O -> Adenine + S-Ribosyl-L-homocysteine  (cytosol)
   Genes: CLJU_RS05255

2. S-ribosylhomocysteine cleavage enzyme (RHCCE), EC 4.4.1.21
   S-Ribosyl-L-homocysteine -> 4,5-dihydroxy-2,3-pentanedione + L-Homocysteine  (cytosol)
   Genes: CLJU_RS11545

3. 4,5-dihydroxy-2,3-pentanedione cyclization (spontaneous) (DHPTDCs2)
   4,5-dihydroxy-2,3-pentanedione -> (2R,4S)-2-methyl-2,4-dihydroxydihydrofuran-3-one  (cytosol)

4. (2R,4S)-2-methyl-2,3,3,4-tetrahydroxytetrahydrofuran synthesis (spontaneous) (MTHTHFSs)
   H2O + (2R,4S)-2-methyl-2,4-dihydroxydihydrofuran-3-one -> (2R,4S)-2-methyl-2,3,3,4-tetrahydroxytetrahydrofuran  (cytosol)

5. Cystathionine beta synthase (CYSTS), EC 4.2.1.22
   L-Homocysteine + L-Serine -> L-Cystathionine + H2O  (cytosol)
   Genes: CLJU_RS11990

6. Cystathionine g lyase (CYSTGL), EC 4.4.1.1
   L-Cystathionine + H2O -> 2-Oxobutanoate + L-Cysteine + Ammonium  (cytosol)
   Genes: CLJU_RS11995

7. Cystathionine b-lyase (CYSTL), EC 4.4.1.8
   L-Cystathionine + H2O -> L-Homocysteine + Ammonium + Pyruvate  (cytosol)
   Genes: CLJU_RS13635

8. Methionine synthase (METS), EC 2.1.1.13
   5-Methyltetrahydrofolate + L-Homocysteine -> H+ + L-Methionine + 5,6,7,8-Tetrahydrofolate  (cytosol)
   Genes: CLJU_RS03270

9. Methionine adenosyltransferase (METAT), EC 2.5.1.6
   ATP + H2O + L-Methionine -> S-Adenosyl-L-methionine + Phosphate + Diphosphate  (cytosol)
   Genes: CLJU_RS11580 or CLJU_RS01260

10. O-succinylhomoserine lyase (H2S) (SHSL2r), EC 2.5.1.-, 2.5.1.48
   Hydrogen sulfide + O-Succinyl-L-homoserine <-> H+ + L-Homocysteine + Succinate  (cytosol)
   Genes: CLJU_RS03265

11. Homoserine O trans acetylase (HSERTA), EC 2.3.1.31
   Acetyl-CoA + L-Homoserine <-> O Acetyl L homoserine + Coenzyme A  (cytosol)
   Genes: CLJU_RS03265

12. O acetylhomoserine  thiol  lyase (AHSERL2), EC 2.5.1.49
   O Acetyl L homoserine + Hydrogen sulfide -> Acetate + H+ + L-Homocysteine  (cytosol)
   Genes: CLJU_RS03265

13. Homoserine O-succinyltransferase (HSST), EC 2.3.1.46
   L-Homoserine + Succinyl-CoA -> Coenzyme A + O-Succinyl-L-homoserine  (cytosol)
   Genes: CLJU_RS11970